Methylglyoxal Metabolism in an organism or community that the file does not name
Subsystem of SRR9220161.asm1 (Gibbons-Lab/2021_microbiome_course_data), a genome-scale metabolic model of an organism or community that the file does not name. It holds 8 reactions and 16 genes.
The model file names no subsystems; reactions are grouped by the subsystem or pathway that their identifiers have in BiGG, VMH, KEGG or MetaCyc, so a group may be only a fragment of its pathway.

- Aminoacetone + H2O + O2 -> Hydrogen peroxide + Methylglyoxal + Ammonium in the cytosol. Aminoacetone:oxygen oxidoreductase(deaminating)(flavin-containing) (EC 1.4.3.21, 1.4.3.4, 1.4.3.6), no gene assigned.
- H+ + Methylglyoxal + Nicotinamide adenine dinucleotide phosphate - reduced -> Acetol cytosol + Nicotinamide adenine dinucleotide phosphate in the cytosol. Aldose reductase (methylglyoxal) (EC 1.1.1.-), encoded by k141_114_15 or k141_114_24 or k141_127_54 or k141_209_78 or k141_215_5 or k141_257_91 or k141_273_39 or k141_51_89 or k141_84_1.
- H2O + Methylglyoxal -> H+ + D-Lactate in the cytosol. Glyoxalase III (EC 4.2.1.130), encoded by k141_58_68.
- H+ + Methylglyoxal + Nicotinamide adenine dinucleotide - reduced -> D-Lactaldehyde + Nicotinamide adenine dinucleotide in the cytosol. D-Lactaldehyde:NAD+ 1-oxidoreductase (EC 1.1.1.78, 1.1.1.79), encoded by k141_114_24 or k141_13_51 or k141_273_39.
- H+ + D-Lactaldehyde + Nicotinamide adenine dinucleotide - reduced <-> (R)-Propane-1,2-diol + Nicotinamide adenine dinucleotide in the cytosol. Lacaldehyde reductase (R-propane-1,2-diol forming) (EC 1.1.1.77), encoded by k141_114_24 or k141_273_77.
- Reduced glutathione + Methylglyoxal -> (R)-S-Lactoylglutathione in the cytosol. Lactoylglutathione lyase (EC 4.4.1.5), encoded by k141_124_2 or k141_209_44 or k141_58_68.
- H2O + (R)-S-Lactoylglutathione -> Reduced glutathione + H+ + D-Lactate in the cytosol. Hydroxyacylglutathione hydrolase (EC 3.1.2.6), encoded by k141_257_86 or k141_58_68.
- Dihydroxyacetone phosphate -> Methylglyoxal + Phosphate in the cytosol. Methylglyoxal synthase (EC 4.2.3.3), encoded by k141_196_163 (can also be spontaneous).